One subsystem of EMBL GEMs Lactonifactor longoviformis DSM 17459, a genome-scale metabolic model of Lactonifactor longoviformis DSM 17459: 8 reactions and 11 genes.
The model file names no subsystems; reactions are grouped by the subsystem or pathway that their identifiers have in BiGG, VMH, KEGG or MetaCyc, so a group may be only a fragment of its pathway.

1. Alanine racemase, EC 5.1.1.1
   L-Alanine <-> D-Alanine  (cytosol)
   Genes: WP_072848713.1 or WP_072852724.1

2. L-alanine transaminase, EC 2.6.1.2
   2-Oxoglutarate + L-Alanine <-> L-Glutamate + Pyruvate  (cytosol)
   Genes: WP_072848248.1 or WP_072848389.1

3. Aspartate transaminase, EC 2.6.1.1
   2-Oxoglutarate + L-Aspartate <-> L-Glutamate + Oxaloacetate  (cytosol)
   Genes: WP_072848572.1 or WP_072854650.1

4. Aspartate semialdehyde dehydrogenase  irreversible, EC 1.2.1.11
   4-Phospho-L-aspartate + H+ + NADPH -> L-Aspartate 4-semialdehyde + NADP+ + Phosphate  (cytosol)
   Genes: WP_072853038.1

5. L-asparaginase, EC 3.5.1.38
   L-Asparagine + H2O -> L-Aspartate + Ammonium  (cytosol)
   Genes: WP_072850410.1

6. Asparagine synthase (glutamine-hydrolysing), EC 6.3.5.4
   L-Aspartate + ATP + L-Glutamine + H2O -> AMP + L-Asparagine + L-Glutamate + H+ + Diphosphate  (cytosol)
   Genes: WP_072849798.1

7. Asparagine synthetase, EC 6.3.1.1
   L-Aspartate + ATP + Ammonium -> AMP + L-Asparagine + H+ + Diphosphate  (cytosol)
   Genes: WP_072852536.1

8. L-aspartase, EC 4.3.1.1
   L-Aspartate -> Fumarate + Ammonium  (cytosol)
   Genes: WP_072848334.1

Genes: WP_072848713.1, WP_072852724.1, WP_072848248.1, WP_072848389.1, WP_072853038.1, WP_072850410.1, WP_072849798.1, WP_072852536.1, WP_072848334.1, WP_072848572.1, WP_072854650.1

Subsystem: Alanine and Aspartate Metabolism